NP_bin_8_pep (JianfengLiu1/Biohydrogen_GEMs_iMeta): Purine metabolism
Organism: an organism or community that the file does not name
5 reactions and 3 genes.
The model file names no subsystems; reactions are grouped by the subsystem or pathway that their identifiers have in BiGG, VMH, KEGG or MetaCyc, so a group may be only a fragment of its pathway.

reaction | equation | compartment | EC | gene rule | PMID
AP3S | ADP + ATP + 4 H+ -> P1,P3-Bis(5-adenosyl) triphosphate + Diphosphate | cytosol | - | NP_bin_8_GM000092 | -
TPHAP | H2O + P1,P3-Bis(5-adenosyl) triphosphate -> ADP + AMP + 5 H+ | cytosol | - | - | -
Deoxyadenosine kinase | ATP + Deoxyadenosine -> ADP + DAMP + H+ | cytosol | 2.7.1.145, 2.7.1.74, 2.7.1.76 | NP_bin_8_GM000355 | -
GDPDPKE | ATP + GTP + 6 H+ -> AMP + PppGpp | cytosol | - | NP_bin_8_GM001028 | -
PPGPPDPE | H2O + PppGpp -> GTP + 7 H+ + Diphosphate | cytosol | - | NP_bin_8_GM001028 | -

Genes: NP_bin_8_GM000092, NP_bin_8_GM000355, NP_bin_8_GM001028